Model Exported from COBRA Toolbox (pwendering/COMMIT): Reactions with no subsystem (part 8 of 9)
Organism: an organism or community that the file does not name
1821 reactions and 985 genes.

1403. MNXR100441_c
   Adenosine 5'-phosphosulfate + 2 Reduced glutathione -> 2 H+ + 3 Sulfite + AMP + Oxidized glutathione  (cytosol)
   Genes: Soil750|Soil750.peg.6591

1404. MNXR100097_c
   2 Reduced glutathione + NAD+ <-> H+ + NADH + Oxidized glutathione  (cytosol)
   Genes: Soil750|Soil750.peg.845 or Soil750|Soil750.peg.4757

1405. MNXR100446_c
   Hydrogen peroxide + 2 Reduced glutathione -> Oxidized glutathione + 2 H2O  (cytosol)
   Genes: Soil750|Soil750.peg.1516 or Soil750|Soil750.peg.2354

1406. MNXR132627_c
   H2O + Cystathionine -> Homocysteine + Ammonium + Pyruvate  (cytosol)
   Genes: Soil750|Soil750.peg.626

1407. MNXR123387_c
   H+ + NADH + 2 a menaquinone -> 2 a menaquinol + NAD+  (cytosol)
   Genes: Soil750|Soil750.peg.2571 or Soil750|Soil750.peg.5334 or Soil750|Soil750.peg.6044

1408. MNXR117388_c
   O2 + 4 a menaquinol -> 4 a menaquinone + 2 H2O  (cytosol)
   Genes: Soil750|Soil750.peg.57 or Soil750|Soil750.peg.58 or Soil750|Soil750.peg.59 or Soil750|Soil750.peg.2368 or Soil750|Soil750.peg.2369 or Soil750|Soil750.peg.2370

1409. MNXR95432_c
   H+ + H2O + Adenosine -> Ammonium + Inosine  (cytosol)
   Genes: Soil750|Soil750.peg.7185

1410. MNXR95456_c
   Adenosine + ATP -> H+ + AMP + ADP  (cytosol)
   Genes: Soil750|Soil750.peg.2362

1411. MNXR103343_c
   Adenosine + Phosphate -> Adenine + Alpha-D-Ribose 1-phosphate  (cytosol)
   Genes: Soil750|Soil750.peg.830 or Soil750|Soil750.peg.831

1412. MNXR95459_c
   H2O + Adenosine -> Adenine + D-Ribose  (cytosol)
   Genes: Soil750|Soil750.peg.1717

1413. MNXR101425_c
   H+ + H2O + 5-Methylcytosine -> Ammonium + Thymine  (cytosol)
   Genes: Soil750|Soil750.peg.3717 or Soil750|Soil750.peg.5557 or Soil750|Soil750.peg.6798 or Soil750|Soil750.peg.3711 or Soil750|Soil750.peg.6796

1414. MNXR105137_c
   2 S-Adenosyl-L-methionine + Uroporphyrinogen III -> H+ + 2 S-Adenosyl-L-homocysteine + Dihydrosirohydrochlorin  (cytosol)
   Genes: Soil750|Soil750.peg.4649

1415. MNXR104378_c
   H+ + NADPH + 3-Dehydroshikimate -> NADP+ + Shikimate  (cytosol)
   Genes: Soil750|Soil750.peg.4472

1416. MNXR104379_c
   ATP + Shikimate -> H+ + Shikimate 5-phosphate + ADP  (cytosol)
   Genes: Soil750|Soil750.peg.4301 or Soil750|Soil750.peg.5447

1417. MNXR110586_c
   Shikimate + NAD+ <-> H+ + NADH + 3-Dehydroshikimate  (cytosol)
   Genes: Soil750|Soil750.peg.4472

1418. MNXR97842_c
   H2O + D-Erythrose 4-phosphate + NAD+ -> 2 H+ + NADH + 4-Phospho-D-erythronate  (cytosol)
   Genes: Soil750|Soil750.peg.4997

1419. MNXR102495_c
   4-Phospho-D-erythronate + NAD+ <-> H+ + NADH + 2-Oxo-3-hydroxy-4-phosphobutanoate  (cytosol)
   Genes: Soil750|Soil750.peg.7008

1420. MNXR104279_c
   Sedoheptulose 1,7-bisphosphate + H2O -> 2 Sedoheptulose 7-phosphate + Phosphate  (cytosol)
   Genes: Soil750|Soil750.peg.968

1421. MNXR99889_c
   C'-(3-Indolyl)-glycerol 3-phosphate -> Indole + Glyceraldehyde 3-phosphate  (cytosol)
   Genes: Soil750|Soil750.peg.743

1422. MNXR117095_c
   (2R)-3-sulfolactate -> H+ + 3 Sulfite + Pyruvate  (cytosol)
   Genes: Soil750|Soil750.peg.4516

1423. MNXR105340_c
   NADP+ + Isocitrate <-> H+ + Oxalosuccinate + NADPH  (cytosol)
   Genes: Soil750|Soil750.peg.3612

1424. MNXR105305_c
   H+ + Oxalosuccinate -> CO2 + 2-Oxoglutarate  (cytosol)
   Genes: Soil750|Soil750.peg.3612

1425. MNXR123084_c
   D-threo-isocitrate + NADP+ <-> H+ + Oxalosuccinate + NADPH  (cytosol)
   Genes: Soil750|Soil750.peg.3612

1426. MNXR95386_c
   Citrate <-> H2O + Cis-Aconitate  (cytosol)
   Genes: Soil750|Soil750.peg.6353

1427. MNXR115664_c
   H2O + Cis-Aconitate <-> D-threo-isocitrate  (cytosol)
   Genes: Soil750|Soil750.peg.6353

1428. MNXR115984_c
   D-threo-isocitrate + NAD+ -> NADH + CO2 + 2-Oxoglutarate  (cytosol)
   Genes: Soil750|Soil750.peg.3612 or Soil750|Soil750.peg.432

1429. MNXR118496_c
   Citrate <-> D-threo-isocitrate  (cytosol)
   Genes: Soil750|Soil750.peg.6353

1430. MNXR96731_c
   Citrate -> Acetate + Oxaloacetate  (cytosol)
   Genes: Soil750|Soil750.peg.5872

1431. MNXR109723_c
   H2O + Bactoprenyl diphosphate -> H+ + di-trans,octa-cis-undecaprenyl phosphate + Phosphate  (cytosol)
   Genes: Soil750|Soil750.peg.3658

1432. MNXR97143_c
   LL-2,6-Diaminoheptanedioate <-> Meso-2,6-Diaminoheptanedioate  (cytosol)
   Genes: Soil750|Soil750.peg.5403

1433. MNXR97141_c
   H+ + Meso-2,6-Diaminoheptanedioate -> CO2 + L-Lysine  (cytosol)
   Genes: Soil750|Soil750.peg.818

1434. MNXR101256_c
   H+ + L-Lysine -> CO2 + 1,5-Diaminopentane  (cytosol)
   Genes: Soil750|Soil750.peg.6520

1435. MNXR110497_c
   H2O + O2 + 1,5-Diaminopentane -> 2 Ammonium + Hydrogen peroxide + 5-aminopentanal  (cytosol)
   Genes: Soil750|Soil750.peg.5740

1436. MNXR101258_c
   O2 + L-Lysine -> H+ + CO2 + H2O + 5-Aminopentanamide  (cytosol)
   Genes: Soil750|Soil750.peg.4528

1437. MNXR95868_c
   H2O + 5-Aminopentanamide -> Ammonium + 5-Aminopentanoate  (cytosol)
   Genes: Soil750|Soil750.peg.693

1438. MNXR100611_c
   ATP + 4-Methyl-5-(2-hydroxyethyl)-thiazole -> H+ + ADP + 4-Methyl-5-(2-phosphoethyl)-thiazole  (cytosol)

1439. MNXR104886_c
   ATP + thiamine -> H+ + AMP + Thiamine diphosphate  (cytosol)
   Genes: Soil750|Soil750.peg.4819

1440. MNXR138152_c
   FAD + Benzylsuccinyl-CoA <-> FADH2 + E-Phenylitaconyl-CoA  (cytosol)

1441. MNXR100694_c
   ATP + 6-hydroxymethyl dihydropterin -> H+ + 6-hydroxymethyl-dihydropterin pyrophosphate + AMP  (cytosol)

1442. MNXR95643_c
   CO2 + 5-amino-1-(5-phospho-D-ribosyl)imidazole + H2O + ATP -> 2 H+ + 5-amino-1-(5-phospho-D-ribosyl)imidazole-4-carboxylate + ADP + Phosphate  (cytosol)
   Genes: Soil750|Soil750.peg.5585 and Soil750|Soil750.peg.5586

1443. MNXR102239_c
   H+ + Oxalyl-CoA -> CO2 + Formyl-CoA  (cytosol)

1444. MNXR106779_c
   D-erythro-3-Methylmalate + NAD+ -> NADH + CO2 + 2-Oxobutanoate  (cytosol)
   Genes: Soil750|Soil750.peg.432

1445. MNXR138581_c
   2-Methylcitrate -> Cis-2-Methylaconitate + H2O  (cytosol)
   Genes: Soil750|Soil750.peg.4039

1446. MNXR139863_c
   2-Methylcitrate <-> H2O + 2-Methyl-trans-aconitate  (cytosol)
   Genes: Soil750|Soil750.peg.6353

1447. MNXR100632_c
   3-Hydroxy-2-methylpropanoate + NAD+ -> H+ + NADH + 2R 2 Methyl 3 oxopropanoate  (cytosol)

1448. MNXR101663_c
   CoA + 2R 2 Methyl 3 oxopropanoate + NAD+ -> NADH + CO2 + Propanoyl-CoA  (cytosol)
   Genes: Soil750|Soil750.peg.1392

1449. MNXR100634_c
   3-Hydroxy-2-methylpropanoate + NAD+ <-> H+ + NADH + 3 Oxo 2 methylpropanoate  (cytosol)
   Genes: Soil750|Soil750.peg.369 or Soil750|Soil750.peg.2335 or Soil750|Soil750.peg.6208

1450. MNXR114956_c
   CoA + H2O + 3 Oxo 2 methylpropanoate + NAD+ -> H+ + NADH + Bicarbonate + Propanoyl-CoA  (cytosol)
   Genes: Soil750|Soil750.peg.1392 or Soil750|Soil750.peg.4031

1451. MNXR96320_c
   Butanal + CoA + NAD+ <-> H+ + NADH + Butanoyl-CoA  (cytosol)
   Genes: Soil750|Soil750.peg.6186

1452. MNXR103070_c
   Ferredoxin (oxidized form 4:2) + H2O + Propanal -> 3 H+ + Ferredoxin (reduced form 4:2) + Propionate (n-C3:0)  (cytosol)

1453. MNXR142034_c
   NAD+ + 3 Isopropylmalate <-> H+ + NADH + 3-Carboxy-4-methyl-2-oxopentanoate  (cytosol)
   Genes: Soil750|Soil750.peg.432

1454. MNXR113436_c
   NAD+ + 3-Carboxy-2-hydroxy-4-methylpentanoate -> NADH + CO2 + 4-Methyl-2-oxopentanoate  (cytosol)
   Genes: Soil750|Soil750.peg.432

1455. MNXR100904_c
   (R)-2,3-Dihydroxy-3-methylbutanoate + NADP+ <-> H+ + 2 Oxo 3 hydroxyisovalerate + NADPH  (cytosol)
   Genes: Soil750|Soil750.peg.421

1456. MNXR107914_c
   ALCTT <-> 2 Oxo 3 hydroxyisovalerate  (cytosol)
   Genes: Soil750|Soil750.peg.421

1457. MNXR134439_c
   NADP+ + 2 3 Dihydroxy isovalerate <-> H+ + 2 Oxo 3 hydroxyisovalerate + NADPH  (cytosol)
   Genes: Soil750|Soil750.peg.421

1458. MNXR100906_c
   (S)-2-Acetolactate <-> 2 Oxo 3 hydroxyisovalerate  (cytosol)
   Genes: Soil750|Soil750.peg.421

1459. MNXR100926_c
   2 H+ + Malonyl-[acyl-carrier protein] + NADPH + Myristoyl-ACP (n-C14:0ACP) -> CO2 + R-3-hydroxypalmitoyl-[acyl-carrier protein] + NADP+ + Acyl carrier protein  (cytosol)
   Genes: Soil750|Soil750.peg.2692 or (Soil750|Soil750.peg.1004 and Soil750|Soil750.peg.2692)

1460. MNXR97892_c
   H2O + Trans-Hexadec-2-enoyl-CoA -> (S)-3-Hydroxyhexadecanoyl-CoA  (cytosol)
   Genes: Soil750|Soil750.peg.4043 or Soil750|Soil750.peg.706 or Soil750|Soil750.peg.6208

1461. MNXR100548_c_2
   NAD+ + (S)-3-Hydroxyhexadecanoyl-CoA -> H+ + NADH + 3-Oxohexadecanoyl-CoA  (cytosol)
   Genes: Soil750|Soil750.peg.2665

1462. MNXR95203_c
   CoA + 3-Oxohexadecanoyl-CoA -> Acetyl-CoA + Tetradecanoyl-CoA (n-C14:0CoA)  (cytosol)
   Genes: Soil750|Soil750.peg.2336 or Soil750|Soil750.peg.4042

1463. MNXR97891_c
   H2O + Trans-Tetradec-2-enoyl-CoA -> (S)-3-Hydroxytetradecanoyl-CoA  (cytosol)
   Genes: Soil750|Soil750.peg.4043 or Soil750|Soil750.peg.706 or Soil750|Soil750.peg.6208

1464. MNXR100547_c_2
   (S)-3-Hydroxytetradecanoyl-CoA + NAD+ -> H+ + NADH + 3-Oxotetradecanoyl-CoA  (cytosol)
   Genes: Soil750|Soil750.peg.2665

1465. MNXR101327_c
   H+ + Malonyl-[acyl-carrier protein] -> Acetyl-ACP + CO2  (cytosol)
   Genes: Soil750|Soil750.peg.3868 or Soil750|Soil750.peg.3872 or Soil750|Soil750.peg.4255

1466. MNXR100912_c
   H+ + 2 Acetyl-ACP + 2 Malonyl-[acyl-carrier protein] -> 6 Acetoacetyl-ACP + CO2  (cytosol)
   Genes: Soil750|Soil750.peg.2405 or Soil750|Soil750.peg.3872

1467. MNXR109245_c
   Malonyl-[acyl-carrier protein] + Butyryl ACP -> CO2 + 3-Oxohexanoyl-[acyl-carrier protein] + Acyl carrier protein  (cytosol)
   Genes: Soil750|Soil750.peg.5371 or Soil750|Soil750.peg.4609 or (Soil750|Soil750.peg.3868 and Soil750|Soil750.peg.2405) or Soil750|Soil750.peg.3044 or Soil750|Soil750.peg.3872

1468. MNXR109248_c
   H+ + Malonyl-[acyl-carrier protein] + Hexanoyl ACP -> CO2 + 3-Oxooctanoyl-[acyl-carrier protein] + Acyl carrier protein  (cytosol)
   Genes: Soil750|Soil750.peg.3872 or Soil750|Soil750.peg.3044 or (Soil750|Soil750.peg.2405 and Soil750|Soil750.peg.3868) or Soil750|Soil750.peg.5371 or Soil750|Soil750.peg.4609

1469. MNXR109254_c
   Decanoyl ACP + Malonyl-[acyl-carrier protein] -> CO2 + 3-Oxododecanoyl-[acyl-carrier protein] + Acyl carrier protein  (cytosol)
   Genes: Soil750|Soil750.peg.5371 or Soil750|Soil750.peg.4609 or (Soil750|Soil750.peg.3868 and Soil750|Soil750.peg.2405) or Soil750|Soil750.peg.3044 or Soil750|Soil750.peg.3872

1470. MNXR122850_c
   H+ + 3-Oxododecanoyl-[acyl-carrier protein] + NADPH -> NADP+ + a (3R)-3-hydroxydodecanoyl-[acp]  (cytosol)
   Genes: Soil750|Soil750.peg.1150

1471. MNXR122851_c
   a (3R)-3-hydroxydodecanoyl-[acp] -> H2O + 2 Trans-Dodec-2-enoyl-[acyl-carrier protein]  (cytosol)
   Genes: Soil750|Soil750.peg.5133

1472. MNXR109257_c
   Malonyl-[acyl-carrier protein] + Myristoyl ACP -> CO2 + 3-Oxohexadecanoyl-[acyl-carrier protein] + Acyl carrier protein  (cytosol)
   Genes: Soil750|Soil750.peg.5371 or Soil750|Soil750.peg.4609 or (Soil750|Soil750.peg.3868 and Soil750|Soil750.peg.2405) or Soil750|Soil750.peg.3044 or Soil750|Soil750.peg.3872

1473. MNXR111351_c
   2 Malonyl-[acyl-carrier protein] + 2 hexadecanoyl acp -> 2 a 3-oxooctadecanoyl-[acp] + CO2 + Acyl carrier protein  (cytosol)
   Genes: Soil750|Soil750.peg.3872 or Soil750|Soil750.peg.2405

1474. MNXR109250_c
   NADP+ + 2 Octanoyl ACP <-> H+ + 2 Trans-Oct-2-enoyl-[acyl-carrier protein] + NADPH  (cytosol)
   Genes: Soil750|Soil750.peg.3870 or Soil750|Soil750.peg.2348 or Soil750|Soil750.peg.3974 or Soil750|Soil750.peg.6792 or Soil750|Soil750.peg.6358

1475. MNXR109249_c
   H+ + NADH + Trans-Oct-2-enoyl-[acyl-carrier protein] -> NAD+ + Octanoyl ACP  (cytosol)
   Genes: Soil750|Soil750.peg.6358

1476. MNXR109256_c
   NADP+ + 2 Myristoyl ACP <-> H+ + 2 Trans-Tetradec-2-enoyl-[acyl-carrier protein] + NADPH  (cytosol)
   Genes: Soil750|Soil750.peg.3870 or Soil750|Soil750.peg.2348 or Soil750|Soil750.peg.3974 or Soil750|Soil750.peg.6792 or Soil750|Soil750.peg.6358

1477. MNXR104659_c
   Trans-Dec-2-enoyl-[acyl-carrier protein] <-> Cis-dec-3-enoyl-[acyl-carrier protein] (n-C10:1)  (cytosol)

1478. MNXR109252_c
   2 H+ + NADH + Trans-Dec-2-enoyl-[acyl-carrier protein] -> Decanoyl ACP + NAD+  (cytosol)
   Genes: Soil750|Soil750.peg.6358

1479. MNXR109253_c
   2 Decanoyl ACP + NADP+ <-> H+ + Trans-Dec-2-enoyl-[acyl-carrier protein] + NADPH  (cytosol)
   Genes: Soil750|Soil750.peg.3870 or Soil750|Soil750.peg.2348 or Soil750|Soil750.peg.3974 or Soil750|Soil750.peg.6792 or Soil750|Soil750.peg.6358

1480. MNXR109246_c
   H+ + NADH + Trans-Hex-2-enoyl-[acyl-carrier protein] -> Hexanoyl ACP + NAD+  (cytosol)
   Genes: Soil750|Soil750.peg.6358

1481. MNXR109247_c
   2 Hexanoyl ACP + NADP+ <-> H+ + 2 Trans-Hex-2-enoyl-[acyl-carrier protein] + NADPH  (cytosol)
   Genes: Soil750|Soil750.peg.3870 or Soil750|Soil750.peg.2348 or Soil750|Soil750.peg.3974 or Soil750|Soil750.peg.6792 or Soil750|Soil750.peg.6358

1482. MNXR108883_c
   2 H+ + NADH + But-2-enoyl-[acyl-carrier protein] -> Butyryl ACP + NAD+  (cytosol)
   Genes: Soil750|Soil750.peg.6358

1483. MNXR108884_c
   2 Butyryl ACP + NADP+ <-> H+ + But-2-enoyl-[acyl-carrier protein] + NADPH  (cytosol)
   Genes: Soil750|Soil750.peg.3870 or Soil750|Soil750.peg.2348 or Soil750|Soil750.peg.3974 or Soil750|Soil750.peg.6792 or Soil750|Soil750.peg.6358

1484. MNXR142329_c
   H2O + 2-Acyl-sn-glycero-3-phosphoethanolamine (n-C18:0) <-> H+ + Octadecanoate (n-C18:0) + Glycerophosphoethanolamine  (cytosol)
   Genes: Soil750|Soil750.peg.2325

1485. MNXR99164_c
   CoA + Octadecanoate (n-C18:0) + ATP -> H+ + Diphosphate + AMP + strcoa  (cytosol)
   Genes: Soil750|Soil750.peg.2338 or Soil750|Soil750.peg.3264

1486. MNXR141883_c
   H2O + Glycerophosphoethanolamine -> H+ + Ethanolamine + Glycerol 3-phosphate  (cytosol)
   Genes: Soil750|Soil750.peg.5673 or Soil750|Soil750.peg.1403 or Soil750|Soil750.peg.5671 or Soil750|Soil750.peg.6075 or Soil750|Soil750.peg.2471 or Soil750|Soil750.peg.4436

1487. MNXR97968_c
   Ethanolamine -> Ammonium + Acetaldehyde  (cytosol)
   Genes: Soil750|Soil750.peg.6841 or Soil750|Soil750.peg.6842 or (Soil750|Soil750.peg.6841 and Soil750|Soil750.peg.6842)

1488. MNXR97360_c
   (R)-2,3-Dihydroxy-3-methylpentanoate -> H2O + R 2 Oxo 3 methylpentanoate  (cytosol)
   Genes: Soil750|Soil750.peg.5934

1489. MNXR100816_c
   H2O + L-Isoleucine + NAD+ <-> H+ + NADH + Ammonium + R 2 Oxo 3 methylpentanoate  (cytosol)

1490. MNXR106681_c
   (-)-Ureidoglycolate -> Urea + Glyoxylate  (cytosol)
   Genes: Soil750|Soil750.peg.7104 or Soil750|Soil750.peg.1003 or Soil750|Soil750.peg.538

1491. MNXR95768_c
   2 H+ + 2 H2O + Allantoate -> CO2 + 2 Ammonium + (-)-Ureidoglycolate  (cytosol)
   Genes: Soil750|Soil750.peg.5562

1492. MNXR107497_c
   2 H+ + H2O + Allantoate -> CO2 + 2 Ammonium + (S)-ureidoglycine  (cytosol)
   Genes: Soil750|Soil750.peg.5562

1493. MNXR138793_c
   S-Ribosyl-L-homocysteine + H2O -> D-Ribose + L-Homocysteine  (cytosol)

1494. MNXR111941_c
   Geranyl diphosphate + H2O <-> Diphosphate + 2 All-trans-Octaprenyl diphosphate  (cytosol)
   Genes: Soil750|Soil750.peg.6838

1495. MNXR139535_c
   H2O + Farnesyl diphosphate + Heme <-> H+ + Diphosphate + hemeO  (cytosol)
   Genes: Soil750|Soil750.peg.5954

1496. MNXR115959_c
   H2O + Protoheme + Farnesyl diphosphate -> Diphosphate + hemeO  (cytosol)
   Genes: Soil750|Soil750.peg.5954

1497. MNXR102415_c
   H+ + NADPH + acryloyl-CoA -> NADP+ + Propanoyl-CoA  (cytosol)
   Genes: Soil750|Soil750.peg.2840

1498. MNXR113527_c
   H+ + NADH + acryloyl-CoA -> NAD+ + Propanoyl-CoA  (cytosol)
   Genes: Soil750|Soil750.peg.5441

1499. MNXR95308_c
   H+ + NADH + Trans-Hex-2-enoyl-CoA -> Hexanoyl-CoA (n-C6:0CoA) + NAD+  (cytosol)
   Genes: Soil750|Soil750.peg.4037

1500. MNXR95303_c
   Hexanoyl-CoA (n-C6:0CoA) + FAD <-> FADH2 + Trans-Hex-2-enoyl-CoA  (cytosol)

1501. MNXR117632_c
   H+ + NADH + Trans-Hex-2-enoyl-CoA -> Hexanoyl CoA + NAD+  (cytosol)
   Genes: Soil750|Soil750.peg.5681

1502. MNXR95314_c
   Dodecanoyl CoA n C120CoA + NAD+ <-> H+ + NADH + Trans Dodec 2 enoyl CoA  (cytosol)
   Genes: Soil750|Soil750.peg.4037

1503. MNXR97890_c
   (S)-3-Hydroxydodecanoyl-CoA <-> H2O + Trans Dodec 2 enoyl CoA  (cytosol)

1504. MNXR95313_c
   H+ + NADH + Trans Dodec 2 enoyl CoA -> Lauroyl CoA + NAD+  (cytosol)
   Genes: Soil750|Soil750.peg.5681

1505. MNXR95310_c
   H+ + NADH + 2E Octenoyl CoA -> Octanoyl-CoA (n-C8:0CoA) + NAD+  (cytosol)
   Genes: Soil750|Soil750.peg.5681

1506. MNXR99140_c
   H2O + Octanoyl-CoA (n-C8:0CoA) -> H+ + CoA + Octanoate (n-C8:0)  (cytosol)

1507. MNXR97888_c
   (S)-3-Hydroxyoctanoyl-CoA <-> H2O + 2E Octenoyl CoA  (cytosol)
   Genes: Soil750|Soil750.peg.4043 or Soil750|Soil750.peg.706 or Soil750|Soil750.peg.6208

1508. MNXR100541_c_3
   (S)-3-Hydroxybutanoyl-CoA + NAD+ -> H+ + NADH + Acetoacetyl-CoA  (cytosol)
   Genes: Soil750|Soil750.peg.2665

1509. MNXR111353_c
   H+ + NADH + Trans-octadec-2-enoyl-[acyl-carrier protein] <-> Stearoyl acyl carrier protein + NAD+  (cytosol)
   Genes: Soil750|Soil750.peg.6358

1510. MNXR109258_c
   H+ + NADH + Trans-Hexadec-2-enoyl-[acyl-carrier protein] -> NAD+ + hexadecanoyl acp  (cytosol)
   Genes: Soil750|Soil750.peg.6358

1511. MNXR109259_c
   NADP+ + 2 hexadecanoyl acp <-> H+ + 2 Trans-Hexadec-2-enoyl-[acyl-carrier protein] + NADPH  (cytosol)
   Genes: Soil750|Soil750.peg.3870 or Soil750|Soil750.peg.2348 or Soil750|Soil750.peg.3974 or Soil750|Soil750.peg.6792 or Soil750|Soil750.peg.6358

1512. MNXR95198_c
   CoA + 3-Oxodecanoyl-CoA -> Acetyl-CoA + Octanoyl-CoA (n-C8:0CoA)  (cytosol)
   Genes: Soil750|Soil750.peg.2336 or Soil750|Soil750.peg.4042

1513. MNXR95377_c
   H2O + N2-Acetyl-L-ornithine -> Acetate + Ornithine  (cytosol)

1514. MNXR95450_c
   AMP + ATP <-> 2 ADP  (cytosol)
   Genes: Soil750|Soil750.peg.6603

1515. MNXR95452_c
   AMP + GTP <-> GDP + ADP  (cytosol)
   Genes: Soil750|Soil750.peg.54

1516. MNXR95444_c
   ATP -> Diphosphate + CAMP  (cytosol)
   Genes: Soil750|Soil750.peg.1458 or Soil750|Soil750.peg.6446

1517. MNXR95886_c
   H2O + CAMP -> H+ + AMP  (cytosol)
   Genes: Soil750|Soil750.peg.1600 or Soil750|Soil750.peg.3134

1518. MNXR95548_c
   H2O + N-Acetyl-D-glucosamine(anhydrous)N-Acetylmuramyl-tetrapeptide -> N-Acetyl-D-glucosamine + 1,6-anhydrous-N-Acetylmuramyl-tetrapeptide  (cytosol)

1519. MNXR95794_c
   H2O + 1,6-anhydrous-N-Acetylmuramyl-tetrapeptide -> D-Alanine + 1,6-anhydrous-N-Acetylmuramyl-tripeptide  (cytosol)
   Genes: Soil750|Soil750.peg.6790

1520. MNXR95792_c
   H2O + 1,6-anhydrous-N-Acetylmuramyl-tripeptide -> L-alanine-D-glutamate-meso-2,6-diaminoheptanedioate + 1,6-anhydrous-N-Acetylmuramate  (cytosol)
   Genes: Soil750|Soil750.peg.5018 or Soil750|Soil750.peg.667

1521. MNXR101002_c
   H2O + L-alanine-D-glutamate-meso-2,6-diaminoheptanedioate -> L-alanine-D-glutamate + Meso-2,6-Diaminoheptanedioate  (cytosol)

1522. MNXR95690_c
   L-alanine-D-glutamate <-> L-alanine-L-glutamate  (cytosol)

1523. MNXR101011_c
   H2O + L-alanine-L-glutamate -> L-Alanine + L-Glutamate  (cytosol)

1524. MNXR95840_c
   H2O + ATP + 1,6-anhydrous-N-Acetylmuramate -> H+ + ADP + N-acetylmuramate 6-phosphate  (cytosol)
   Genes: Soil750|Soil750.peg.6438

1525. MNXR95273_c
   H2O + N-acetylmuramate 6-phosphate -> D-Lactate + N-Acetyl-D-glucosamine 6-phosphate  (cytosol)
   Genes: Soil750|Soil750.peg.6428

1526. MNXR96130_c
   H+ + H2O + ATP -> Ammonium + ITP  (cytosol)
   Genes: none (spontaneous)

1527. MNXR96241_c
   Cellobiose + H2O -> 2 D-Glucose  (cytosol)
   Genes: Soil750|Soil750.peg.1699 or Soil750|Soil750.peg.6922

1528. MNXR96697_c
   NAD+ + Choline -> H+ + NADH + Betaine aldehyde  (cytosol)
   Genes: Soil750|Soil750.peg.1686

1529. MNXR112092_c
   NADP+ + Choline <-> H+ + Betaine aldehyde + NADPH  (cytosol)
   Genes: Soil750|Soil750.peg.1191

1530. MNXR96803_c
   H+ + H2O + CMP -> Ammonium + UMP  (cytosol)
   Genes: Soil750|Soil750.peg.4462

1531. MNXR126297_c
   H2O + GTP -> Diphosphate + Cyclic pyranopterin monophosphate  (cytosol)
   Genes: Soil750|Soil750.peg.6838 or (Soil750|Soil750.peg.144 and Soil750|Soil750.peg.6190)

1532. MNXR96880_c
   2 H+ + O2 + Coproporphyrinogen III -> 2 CO2 + 2 H2O + Protoporphyrinogen IX  (cytosol)
   Genes: Soil750|Soil750.peg.4449

1533. MNXR97213_c
   2-Dehydro-3-deoxy-D-galactonate + ATP -> H+ + ADP + 2-Dehydro-3-deoxy-D-galactonate 6-phosphate  (cytosol)

1534. MNXR97353_c
   2 GTP -> 2 Diphosphate + Cyclic diguanosine monophosphate  (cytosol)
   Genes: Soil750|Soil750.peg.1359 or Soil750|Soil750.peg.2825 or Soil750|Soil750.peg.2951 or Soil750|Soil750.peg.3344 or Soil750|Soil750.peg.3699 or Soil750|Soil750.peg.3992 or Soil750|Soil750.peg.4951 or Soil750|Soil750.peg.4952 or Soil750|Soil750.peg.5429 or Soil750|Soil750.peg.560 or Soil750|Soil750.peg.796

1535. MNXR96524_c
   H2O + Cyclic diguanosine monophosphate -> H+ + 5-Phosphoguanylyl(3->5)guanosine  (cytosol)
   Genes: Soil750|Soil750.peg.1504 or Soil750|Soil750.peg.2380 or Soil750|Soil750.peg.289 or Soil750|Soil750.peg.3344 or Soil750|Soil750.peg.3657 or Soil750|Soil750.peg.3699 or Soil750|Soil750.peg.3992 or Soil750|Soil750.peg.4535 or Soil750|Soil750.peg.4773 or Soil750|Soil750.peg.4827 or Soil750|Soil750.peg.5084

1536. MNXR101036_c
   H2O + 5-Phosphoguanylyl(3->5)guanosine -> H+ + 2 GMP  (cytosol)

1537. MNXR97418_c
   Ubiquinone-8 + (S)-Dihydroorotate -> Ubiquinol-8 + Orotate  (cytosol)
   Genes: Soil750|Soil750.peg.1449

1538. MNXR97426_c
   (S)-Dihydroorotate + O2 -> Hydrogen peroxide + Orotate  (cytosol)
   Genes: Soil750|Soil750.peg.1449 or Soil750|Soil750.peg.6457

1539. MNXR97432_c
   H2O + 5,6-dihydrouracil -> H+ + N-Carbamoyl-beta-alanine  (cytosol)

1540. MNXR96347_c
   2 H+ + H2O + N-Carbamoyl-beta-alanine -> CO2 + Beta-Alanine + Ammonium  (cytosol)
   Genes: Soil750|Soil750.peg.4024

1541. MNXR99127_c
   Decanoyl-CoA (n-C10:0CoA) + H2O -> H+ + CoA + Decanoate (n-C10:0)  (cytosol)

1542. MNXR99130_c
   H2O + Tetradecenoyl-CoA (n-C14:1CoA) -> H+ + CoA + Tetradecenoate (n-C14:1)  (cytosol)

1543. MNXR94759_c
   ATP + 2-Acyl-sn-glycero-3-phosphoethanolamine (n-C14:1) + Tetradecenoate (n-C14:1) -> Diphosphate + AMP + Phosphatidylethanolamine (ditetradec-7-enoyl, n-C14:1)  (cytosol)
   Genes: Soil750|Soil750.peg.4766

1544. MNXR94773_c
   ATP + 2-Acyl-sn-glycero-3-phosphoglycerol (n-C14:1) + Tetradecenoate (n-C14:1) -> Diphosphate + AMP + Phosphatidylglycerol (ditetradec-7-enoyl, n-C14:1)  (cytosol)
   Genes: Soil750|Soil750.peg.4766

1545. MNXR99471_c
   Fe2+ + Protoporphyrin -> 2 H+ + Protoheme  (cytosol)

1546. MNXR99561_e
   4 H+ + 4 Fe2+ + O2 -> 4 Fe3+ + 2 H2O  (extracellular space)
   Genes: Soil750|Soil750.peg.2961 or Soil750|Soil750.peg.2962

1547. MNXR100136_e
   H2O + Reduced glutathione -> Cys-Gly + L-Glutamate  (extracellular space)
   Genes: Soil750|Soil750.peg.5564

1548. MNXR138491_c
   H2O + GTP -> H+ + Formate + 2-Amino-4-hydroxy-6-(erythro-1,2,3-trihydroxypropyl)dihydropteridine triphosphate  (cytosol)
   Genes: Soil750|Soil750.peg.522 or Soil750|Soil750.peg.6347

1549. MNXR138037_c
   3 H2O + 2-Amino-4-hydroxy-6-(erythro-1,2,3-trihydroxypropyl)dihydropteridine triphosphate -> 2 H+ + Dihydroneopterin + 3 Phosphate  (cytosol)
   Genes: Soil750|Soil750.peg.4442

1550. MNXR138250_c
   H2O + 2-Amino-4-hydroxy-6-(erythro-1,2,3-trihydroxypropyl)dihydropteridine triphosphate -> H+ + Diphosphate + Dihydroneopterin monophosphate  (cytosol)
   Genes: Soil750|Soil750.peg.2484 or Soil750|Soil750.peg.2821 or Soil750|Soil750.peg.7037

1551. MNXR126238_c
   Dihydroneopterin monophosphate + H2O -> Dihydroneopterin + Phosphate  (cytosol)
   Genes: Soil750|Soil750.peg.2821 or Soil750|Soil750.peg.5351

1552. MNXR100454_c
   3 H2O + GTP -> 2 H+ + Diphosphate + Formate + 2 5 Diamino 6 hydroxy 4 5 phosphoribosylamino pyrimidine  (cytosol)
   Genes: Soil750|Soil750.peg.4220 or Soil750|Soil750.peg.813

1553. MNXR97430_c
   H+ + H2O + 2 5 Diamino 6 hydroxy 4 5 phosphoribosylamino pyrimidine -> Ammonium + 5-Amino-6-(5'-phosphoribosylamino)uracil  (cytosol)
   Genes: Soil750|Soil750.peg.815

1554. MNXR95898_c
   H+ + 5-Amino-6-(5'-phosphoribosylamino)uracil + NADPH -> 5-Amino-6-(5'-phosphoribitylamino)uracil + NADP+  (cytosol)
   Genes: Soil750|Soil750.peg.815

1555. MNXR96145_c
   5-Amino-6-(5'-phosphoribitylamino)uracil + H2O -> 4-(1-D-Ribitylamino)-5-aminouracil + Phosphate  (cytosol)

1556. MNXR100455_c
   3 H2O + GTP -> 2 H+ + Diphosphate + Formate + 2,5-Diamino-6-(ribosylamino)-4-(3H)-pyrimidinone 5'-phosphate  (cytosol)
   Genes: Soil750|Soil750.peg.4220

1557. MNXR97435_c
   H+ + H2O + 2,5-Diamino-6-(ribosylamino)-4-(3H)-pyrimidinone 5'-phosphate -> Ammonium + 5-Amino-6-(5'-phosphoribosylamino)uracil  (cytosol)
   Genes: Soil750|Soil750.peg.815

1558. MNXR100459_c
   H+ + H2O + GTP -> Ammonium + XTP  (cytosol)
   Genes: none (spontaneous)

1559. MNXR138659_c
   XTP + H2O -> H+ + Diphosphate + Xanthosine 5'-phosphate  (cytosol)
   Genes: Soil750|Soil750.peg.4626

1560. MNXR102051_c
   XTP + H2O -> H+ + Diphosphate + XMP  (cytosol)
   Genes: Soil750|Soil750.peg.4626

1561. MNXR100463_c
   GTP -> Diphosphate + 3',5'-Cyclic GMP  (cytosol)
   Genes: Soil750|Soil750.peg.6446

1562. MNXR100078_c
   H2O + 3',5'-Cyclic GMP -> H+ + GMP  (cytosol)
   Genes: Soil750|Soil750.peg.3134

1563. MNXR100544_c_2
   (S)-3-Hydroxyoctanoyl-CoA + NAD+ -> H+ + NADH + 3-Oxooctanoyl-CoA  (cytosol)
   Genes: Soil750|Soil750.peg.2665

1564. MNXR100546_c_2
   (S)-3-Hydroxydodecanoyl-CoA + NAD+ -> H+ + NADH + 3-Oxododecanoyl-CoA  (cytosol)
   Genes: Soil750|Soil750.peg.2665

1565. MNXR100549_c_2
   (S)-3-Hydroxyoctadecanoyl-CoA + NAD+ -> H+ + NADH + 3-Oxooctadecanoyl-CoA  (cytosol)
   Genes: Soil750|Soil750.peg.2665

1566. MNXR100642_c
   L-Histidinol phosphate + H2O -> L-Histidinol + Phosphate  (cytosol)
   Genes: Soil750|Soil750.peg.5010 or Soil750|Soil750.peg.6359

1567. MNXR100587_c
   L-Histidinol + H2O + 2 NAD+ -> 3 H+ + 2 NADH + L-Histidine  (cytosol)
   Genes: Soil750|Soil750.peg.2103 or Soil750|Soil750.peg.5015

1568. MNXR100639_c
   L-Histidine -> Ammonium + Urocanate  (cytosol)
   Genes: Soil750|Soil750.peg.1065

1569. MNXR105150_c
   H2O + Urocanate -> 4-Imidazolone-5-propanoate  (cytosol)
   Genes: Soil750|Soil750.peg.1064

1570. MNXR100896_c
   H2O + 4-Imidazolone-5-propanoate -> H+ + N-Formimidoyl-L-glutamate  (cytosol)
   Genes: Soil750|Soil750.peg.1063

1571. MNXR99593_c
   H2O + N-Formimidoyl-L-glutamate -> Formamide + L-Glutamate  (cytosol)
   Genes: Soil750|Soil750.peg.1062

1572. MNXR137949_c
   H+ + H2O + 4-Imidazolone-5-propanoate -> N Formimino L glutamate  (cytosol)
   Genes: Soil750|Soil750.peg.1063

1573. MNXR107887_c
   L-Histidinol + NAD+ <-> H+ + NADH + L Histidinal  (cytosol)
   Genes: Soil750|Soil750.peg.5015

1574. MNXR106847_c
   H2O + L Histidinal + NAD+ -> 2 H+ + NADH + L-Histidine  (cytosol)
   Genes: Soil750|Soil750.peg.5015

1575. MNXR100838_c
   Myo-Inositol + NADP+ <-> H+ + NADPH + 2-Inosose  (cytosol)
   Genes: Soil750|Soil750.peg.1383 or Soil750|Soil750.peg.1390

1576. MNXR113350_c
   scyllo-inositol + NADP+ <-> H+ + NADPH + 2 2-Inosose  (cytosol)
   Genes: Soil750|Soil750.peg.3771

1577. MNXR113349_c
   scyllo-inositol + NAD+ <-> H+ + NADH + 2 2-Inosose  (cytosol)
   Genes: Soil750|Soil750.peg.524 or Soil750|Soil750.peg.4738

1578. MNXR100842_c
   Myo-Inositol + NAD+ -> H+ + NADH + 2-Inosose  (cytosol)
   Genes: Soil750|Soil750.peg.2113 or Soil750|Soil750.peg.3775 or Soil750|Soil750.peg.524 or Soil750|Soil750.peg.7006

1579. MNXR101133_c
   Dihydrolipoyl carrier protein LarG + NAD+ -> H+ + NADH + Lipoyl carrier protein LarG  (cytosol)
   Genes: Soil750|Soil750.peg.435

1580. MNXR101186_c
   H2O + 2-Acyl-sn-glycero-3-phosphoethanolamine (n-C16:0) -> H+ + Hexadecanoate (n-C16:0) + Sn-Glycero-3-phosphoethanolamine  (cytosol)
   Genes: Soil750|Soil750.peg.6301

1581. MNXR100411_c
   H2O + Sn-Glycero-3-phosphoethanolamine -> H+ + Ethanolamine + Glycerol 3-phosphate  (cytosol)
   Genes: Soil750|Soil750.peg.2471 or Soil750|Soil750.peg.3229 or Soil750|Soil750.peg.4436 or Soil750|Soil750.peg.5671 or Soil750|Soil750.peg.5673

1582. MNXR101194_c
   H2O + 2-Acyl-sn-glycero-3-phosphoglycerol (n-C16:1) -> H+ + Glycerophosphoglycerol + Hexadecenoate (n-C16:1)  (cytosol)

1583. MNXR100413_c
   H2O + Glycerophosphoglycerol -> H+ + Glycerol 3-phosphate + Glycerol  (cytosol)
   Genes: Soil750|Soil750.peg.2471 or Soil750|Soil750.peg.3229 or Soil750|Soil750.peg.4436 or Soil750|Soil750.peg.5671 or Soil750|Soil750.peg.5673

1584. MNXR101426_e
   Two linked disacharide pentapeptide murein units (uncrosslinked, middle of chain) -> D-Alanine + Two disacharide linked murein units, pentapeptide crosslinked tetrapeptide (A2pm->D-ala) (middle of chain)  (extracellular space)
   Genes: Soil750|Soil750.peg.6896

1585. MNXR101436_e
   H2O + Two disacharide linked murein units, pentapeptide crosslinked tetrapeptide (A2pm->D-ala) (middle of chain) -> Two linked disacharide pentapeptide and tetrapeptide murein units (uncrosslinked, middle of chain)  (extracellular space)

1586. MNXR101432_e
   H2O + Two linked disacharide pentapeptide and tetrapeptide murein units (uncrosslinked, middle of chain) -> D-Alanine + Two linked disacharide tetrapeptide murein units (uncrosslinked, middle of chain)  (extracellular space)
   Genes: Soil750|Soil750.peg.826

1587. MNXR101626_e
   Two linked disacharide tetrapeptide murein units (uncrosslinked, middle of chain) -> 2 N-Acetyl-D-glucosamine(anhydrous)N-Acetylmuramyl-tetrapeptide  (extracellular space)
   Genes: Soil750|Soil750.peg.1594 or Soil750|Soil750.peg.4389

1588. MNXR101431_e
   H2O + Two linked disacharide pentapeptide murein units (uncrosslinked, middle of chain) -> D-Alanine + Two linked disacharide pentapeptide and tetrapeptide murein units (uncrosslinked, middle of chain)  (extracellular space)
   Genes: Soil750|Soil750.peg.826

1589. MNXR101456_c
   H+ + 0.5 O2 + NADPH -> H2O + NADP+  (cytosol)
   Genes: Soil750|Soil750.peg.97

1590. MNXR138624_c
   D-Mannonate -> H2O + 2-Dehydro-3-deoxy-D-gluconate  (cytosol)
   Genes: Soil750|Soil750.peg.6097

1591. MNXR101861_c
   H2O + NAD+ -> 2 H+ + AMP + NMN  (cytosol)
   Genes: Soil750|Soil750.peg.5038

1592. MNXR95841_c
   H+ + ATP + NMN -> Diphosphate + NAD+  (cytosol)
   Genes: Soil750|Soil750.peg.216 or Soil750|Soil750.peg.4470

1593. MNXR101970_c
   H2O + NMN -> N Ribosylnicotinamide + Phosphate  (cytosol)
   Genes: Soil750|Soil750.peg.3210 or Soil750|Soil750.peg.3659

1594. MNXR104069_c
   N Ribosylnicotinamide + ATP -> H+ + NMN + ADP  (cytosol)
   Genes: Soil750|Soil750.peg.4195

1595. MNXR101969_c
   H2O + NMN -> 2 Ammonium + Nicotinate D-ribonucleotide  (cytosol)
   Genes: Soil750|Soil750.peg.3982

1596. MNXR106899_c
   N Ribosylnicotinamide + H2O -> H+ + Nicotinamide + D-Ribose  (cytosol)
   Genes: Soil750|Soil750.peg.1717

1597. MNXR101977_c
   H2O + Nicotinamide -> Ammonium + Nicotinate  (cytosol)
   Genes: Soil750|Soil750.peg.3752

1598. MNXR103048_c
   N Ribosylnicotinamide + Phosphate -> H+ + Nicotinamide + Alpha-D-Ribose 1-phosphate  (cytosol)
   Genes: Soil750|Soil750.peg.831 or Soil750|Soil750.peg.830

1599. MNXR101871_c
   H+ + NADH + Menaquinone 7 -> Menaquinol 7 + NAD+  (cytosol)
   Genes: Soil750|Soil750.peg.2571 or Soil750|Soil750.peg.6005 or Soil750|Soil750.peg.6044

1600. MNXR101872_c
   H+ + NADH + Ubiquinone-8 -> Ubiquinol-8 + NAD+  (cytosol)
   Genes: Soil750|Soil750.peg.5145 or Soil750|Soil750.peg.5153

1601. MNXR101882_c
   ATP + NAD+ -> H+ + NADP+ + ADP  (cytosol)
   Genes: Soil750|Soil750.peg.5889

1602. MNXR101883_c
   GTP + NAD+ -> H+ + GDP + NADP+  (cytosol)
   Genes: Soil750|Soil750.peg.5889

1603. MNXR101889_c
   NADP+ -> 3',5'-cyclic adenosine monophosphate-2'-phosphate + NMN  (cytosol)
   Genes: Soil750|Soil750.peg.1600

1604. MNXR96447_c
   3',5'-cyclic adenosine monophosphate-2'-phosphate + H2O -> H+ + CAMP + Phosphate  (cytosol)

1605. MNXR101890_c
   H+ + Menaquinone 6 + NADPH -> NADP+ + Menaquinol 6  (cytosol)
   Genes: Soil750|Soil750.peg.3554

1606. MNXR101891_c
   H+ + Ubiquinone-8 + NADPH -> Ubiquinol-8 + NADP+  (cytosol)
   Genes: Soil750|Soil750.peg.3554 or Soil750|Soil750.peg.989

1607. MNXR101898_c
   NADPH + NAD+ -> NADH + NADP+  (cytosol)
   Genes: Soil750|Soil750.peg.1854

1608. MNXR101948_c
   H+ <->  (cytosol)
   Genes: none (spontaneous)

1609. MNXR102034_c
   H2O + CMP -> Cytidine + Phosphate  (cytosol)
   Genes: Soil750|Soil750.peg.3210 or Soil750|Soil750.peg.550

1610. MNXR102037_c
   AMP + H2O -> Adenosine + Phosphate  (cytosol)
   Genes: Soil750|Soil750.peg.3210 or Soil750|Soil750.peg.550

1611. MNXR96131_c
   H2O + ATP -> H+ + ADP + Phosphate  (cytosol)
   Genes: Soil750|Soil750.peg.4444 or Soil750|Soil750.peg.5389 or Soil750|Soil750.peg.6472

1612. MNXR102043_c
   H2O + GTP -> H+ + GDP + Phosphate  (cytosol)
   Genes: Soil750|Soil750.peg.5389

1613. MNXR102052_c
   H2O + GTP -> H+ + Diphosphate + GMP  (cytosol)
   Genes: Soil750|Soil750.peg.6486

1614. MNXR102054_c
   H2O + ATP -> H+ + Diphosphate + AMP  (cytosol)
   Genes: Soil750|Soil750.peg.6486

1615. MNXR102058_c
   H2O + GTP -> Inorganic triphosphate + Guanosine  (cytosol)
   Genes: Soil750|Soil750.peg.6348

1616. MNXR102190_c
   H+ + Orotidine 5'-phosphate -> CO2 + UMP  (cytosol)
   Genes: Soil750|Soil750.peg.5509

1617. MNXR102509_c
   ATP + D-Tagatose 6-phosphate -> H+ + D-Tagatose 1,6-biphosphate + ADP  (cytosol)
   Genes: Soil750|Soil750.peg.1487

1618. MNXR102560_e
   H2O + Phosphatidylglycerophosphate (didodecanoyl, n-C12:0) -> Phosphatidylglycerol (didodecanoyl, n-C12:0) + Phosphate  (extracellular space)

1619. MNXR102981_e
   Phosphatidylglycerol (didodecanoyl, n-C12:0) + H2O -> H+ + Dodecanoate (n-C12:0) + 2-Acyl-sn-glycero-3-phosphoglycerol (n-C12:0)  (extracellular space)

1620. MNXR103003_e
   Phosphatidylglycerol (didodecanoyl, n-C12:0) + H2O -> H+ + Dodecanoate (n-C12:0) + 1-Acyl-sn-glycero-3-phosphoglycerol (n-C12:0)  (extracellular space)

1621. MNXR101155_e
   H2O + 1-Acyl-sn-glycero-3-phosphoglycerol (n-C12:0) -> H+ + Dodecanoate (n-C12:0) + Glycerophosphoglycerol  (extracellular space)
   Genes: Soil750|Soil750.peg.224

1622. MNXR102561_e
   H2O + Phosphatidylglycerophosphate (ditetradecanoyl, n-C14:0) -> Phosphatidylglycerol (ditetradecanoyl, n-C14:0) + Phosphate  (extracellular space)

1623. MNXR102982_e
   H2O + Phosphatidylglycerol (ditetradecanoyl, n-C14:0) -> H+ + Tetradecanoate (n-C14:0) + 2-Acyl-sn-glycero-3-phosphoglycerol (n-C14:0)  (extracellular space)